A KEGG organism pathway
Organism: Ligilactobacillus salivarius JCM1046 (Prokaryotes > Bacteria > Bacilli > Ligilactobacillus)
Derived from the reference map by orthology, which does not show that the pathway is active here.

[Genes]
  folA (LSJ_0770): Dihydrofolate reductase [K00287; EC 1.5.1.3]
  LSJ_1735c: Homocysteine S-methyltransferase [K00547; EC 2.1.1.10]
  thyA (LSJ_0769): Thymidylate synthase [K00560; EC 2.1.1.45]
  glyA (LSJ_0898c): Serine hydroxymethyltransferase [K00600; EC 2.1.2.1]
  LSJ_0594: 5-formyltetrahydrofolate cyclo-ligase [K01934; EC 6.3.3.2]

This pathway is Folate transport and metabolism - Ligilactobacillus salivarius JCM1046.
KEGG pathway lsj04981
Class: Organismal Systems > Digestive system
